GCA_000026225.1 (dienerlab/2026_strain_course): sucrose degradation VII (sucrose 3-dehydrogenase)
Organism: an organism or community that the file does not name
3 reactions and 1 gene.

reaction | equation | compartment | EC | gene rule | PMID
rxn00547_c0: ATP:D-fructose 6-phosphotransferase | ATP + D-Fructose => H+ + ADP + D-fructose-6-phosphate | cytosol | 2.7.1.1, 2.7.1.2 | CU928158_2_718 | -
rxn15081_c0: ATP:D-fructose 6-phosphotransferase | ATP + D-Fructose => H+ + ADP + 6-O-phosphonato-beta-D-fructofuranose | cytosol | 2.7.1.1, 2.7.1.2 | CU928158_2_718 | -
rxn15435_c0: ATP:D-fructose 6-phosphotransferase | ATP + FRUCTOSE => H+ + ADP + 6-O-phosphonato-beta-D-fructofuranose | cytosol | 2.7.1.1, 2.7.1.2 | CU928158_2_718 | -